One subsystem of AGORA2 Salmonella enterica subsp enterica serovar Agona str 34 H 09, a genome-scale metabolic model of Salmonella enterica subsp enterica serovar Agona str 34 H 09, version 2.01: 20 reactions and 35 genes.

1. aspartate kinase, irreversible
   L-aspartate + ATP => 4-Phospho-L-aspartate + ADP  (cytosol)
   Genes: 1265641.3.3434.peg or 1265641.3.3534.peg or 1265641.3.4123.peg

2. aspartate-semialdehyde dehydrogenase, EC 1.2.1.11
   L-Aspartate 4-semialdehyde + NADP+ + phosphate <=> 4-Phospho-L-aspartate + H+ + NADPH  (cytosol)
   Genes: 1265641.3.1787_2.peg

3. Choline sulfate sulfohydrolase, EC 3.1.6.6
   Choline sulfate + H2O => Choline + H+ + sulfate  (cytosol)
   Genes: SA34_RS12035

4. choline dehydrogenase, EC 1.1.1.-, 1.1.1.1
   Choline + NAD+ => betaine aldehyde + H+ + NADH  (cytosol)
   Genes: SA34_RS27575 or WP_000864936.1 or SA34_RS18275 or WP_000152567.1 or SA34_RS19190

5. homoserine dehydrogenase (NADH), EC 1.1.1.3
   L-homoserine + NAD+ <=> L-Aspartate 4-semialdehyde + H+ + NADH  (cytosol)
   Genes: 1265641.3.3534_1.peg or 1265641.3.4123_1.peg

6. homoserine dehydrogenase (NADPH), EC 1.1.1.3
   L-homoserine + NADP+ <=> L-Aspartate 4-semialdehyde + H+ + NADPH  (cytosol)
   Genes: 1265641.3.3534.peg or 1265641.3.4123.peg

7. homoserine kinase, EC 2.7.1.39
   ATP + L-homoserine => ADP + H+ + O-phosphonato-L-homoserine(2-)  (cytosol)
   Genes: 1265641.3.4122_6.peg

8. Threonine Synthase, EC 4.2.3.1
   H2O + O-phosphonato-L-homoserine(2-) => phosphate + L-threonine  (cytosol)
   Genes: 1265641.3.4121.peg

9. Threonine aldolase
   L-threonine => Acetaldehyde + Glycine  (cytosol)
   Genes: 1265641.3.1417.peg

10. glycine-cleavage complex, EC 1.4.4.2
   Glycine + H+ + Lipoylprotein => S-Aminomethyldihydrolipoylprotein + CO2  (cytosol)
   Genes: SA34_RS11195

11. glycine cleavage complex, EC 2.1.2.10
   S-Aminomethyldihydrolipoylprotein + 5,6,7,8-Tetrahydrofolate => Dihydrolipolprotein + 5,10-Methylenetetrahydrofolate + Ammonium  (cytosol)
   Genes: (SA34_RS11200 and SA34_RS11205) or (WP_001028589.1 or SA34_RS16245)

12. glycine-cleavage complex, EC 1.8.1.4
   Dihydrolipolprotein + NAD+ => H+ + Lipoylprotein + NADH  (cytosol)
   Genes: (SA34_RS11200 and SA34_RS11195) or (unknown gene and SA34_RS11200 and unknown gene) or WP_000972961.1

13. Glycine Hydroxymethyltransferase, Reversible, EC 2.1.2.1
   L-serine + 5,6,7,8-Tetrahydrofolate <=> Glycine + H2O + 5,10-Methylenetetrahydrofolate  (cytosol)
   Genes: 1265641.3.2080.peg

14. glycine C-acetyltransferase irreversible
   Acetyl-CoA + Glycine => L-2-amino-3-oxobutanoic acid + CoA  (cytosol)
   Genes: 1265641.3.1603_4.peg

15. L-threonine dehydrogenase, EC 1.1.1.103
   NAD+ + L-threonine => L-2-amino-3-oxobutanoic acid + H+ + NADH  (cytosol)
   Genes: 1265641.3.1604.peg

16. L-Threonine Deaminase, EC 4.3.1.19
   L-threonine => 2-Oxobutanoate + Ammonium  (cytosol)
   Genes: 1265641.3.3791_3.peg or 1265641.3.4065_2.peg

17. O-carbamoyl-L-serine ammonia-lyase (decarboxylating; pyruvate-forming)
   H2O + H+ + O-Carbamoyl-L-serine <=> CO2 + 2 Ammonium + Pyruvate  (cytosol)
   Genes: WP_000626384.1 or WP_001518989.1 or WP_000624277.1

18. Phosphoserine Transaminase, EC 2.6.1.52
   3-phosphonatooxypyruvate(3-) + L-glutamate => 2-Oxoglutarate + O-Phospho-L-serine  (cytosol)
   Genes: 1265641.3.2765_2.peg

19. Phosphoserine Phosphatase (L-Serine), EC 3.1.3.3
   H2O + O-Phospho-L-serine => phosphate + L-serine  (cytosol)
   Genes: 1265641.3.4146_4.peg or 1265641.3.4147_4.peg or 1265641.3.4328_4.peg

20. d_Serine deaminase, EC 4.3.1.18
   D-serine => Ammonium + Pyruvate  (cytosol)
   Genes: SA34_RS13840 or WP_000427987.1

Genes: 1265641.3.1787_2.peg, 1265641.3.3434.peg, 1265641.3.3534.peg, 1265641.3.4123.peg, SA34_RS27575, WP_000864936.1, SA34_RS18275, WP_000152567.1, SA34_RS19190, SA34_RS12035, SA34_RS11195, SA34_RS11200, SA34_RS11205, WP_001028589.1, SA34_RS16245, WP_000972961.1, 1265641.3.2080.peg, 1265641.3.1603_4.peg, 1265641.3.3534_1.peg, 1265641.3.4123_1.peg, 1265641.3.4122_6.peg, WP_000626384.1, WP_001518989.1, WP_000624277.1, 1265641.3.2765_2.peg, 1265641.3.4146_4.peg, 1265641.3.4147_4.peg, 1265641.3.4328_4.peg, SA34_RS13840, WP_000427987.1, 1265641.3.1417.peg, 1265641.3.1604.peg, 1265641.3.3791_3.peg, 1265641.3.4065_2.peg, 1265641.3.4121.peg

Subsystem: Glycine, serine, alanine, and threonine metabolism